superpathway of adenosylcobalamin salvage from cobinamide II in an organism or community that the file does not name
Subsystem of output_orthofinder_from_CFT073 (PaulineGHG/aucomana), a genome-scale metabolic model of an organism or community that the file does not name. It holds 3 reactions and 3 genes.

1. Nicotinate-nucleotide--dimethylbenzimidazole phosphoribosyltransferase (DMBPPRIBOSYLTRANS-RXN)
   β-nicotinate D-ribonucleotide + 5,6-dimethylbenzimidazole => α-ribazole 5'-phosphate + nicotinate + H+  (cytosol)
   Genes: LF82_0336

2. Cobalamin [5'-phosphate] synthase (COBALAMIN5PSYN-RXN)
   adenosylcobinamide-GDP + α-ribazole 5'-phosphate => adenosylcobalamin 5'-phosphate + GMP + H+  (cytosol)
   Genes: LF82_0335

3. Alpha-ribazole-5'-phosphate phosphatase (RXN-8770)
   adenosylcobalamin 5'-phosphate + H2O => adenosylcobalamin + phosphate  (cytosol)
   Genes: LF82_0334